# ABC transporters - Burkholderiales bacterium GJ-E10
KEGG pathway bbag02010
Organism: Burkholderiales bacterium GJ-E10 (Prokaryotes > Bacteria > Betaproteobacteria > unclassified Burkholderiales)
The steps and any description are KEGG's general ones. This genome's genes are matched to them by orthology.
Class: Environmental Information Processing > Membrane transport

The ATP-binding cassette (ABC) transporters form one of the largest known protein families, and are widespread in bacteria, archaea, and eukaryotes. They couple ATP hydrolysis to active transport of a wide variety of substrates such as ions, sugars, lipids, sterols, peptides, proteins, and drugs. The structure of a prokaryotic ABC transporter usually consists of three components; typically two integral membrane proteins each having six transmembrane segments, two peripheral proteins that bind and hydrolyze ATP, and a periplasmic (or lipoprotein) substrate-binding protein. Many of the genes for the three components form operons as in fact observed in many bacterial and archaeal genomes. On the other hand, in a typical eukaryotic ABC transporter, the membrane spanning protein and the ATP-binding protein are fused, forming a multi-domain protein with the membrane-spanning domain (MSD) and the nucleotide-binding domain (NBD).

Interactions and regulation (reference wiring, genes placed by orthology):
  Orthophosphate is linked to the complex of E1O_03920 [pstB]/E1O_16320 [pstB] + E1O_16310 [pstA] + E1O_16300 [pstC] + E1O_16290 [pstS] (relation type not given).
  Capsular polysaccharide is linked to the complex of E1O_12820 [kpsT]/E1O_12890 [kpsT] + E1O_12960 [kpsE] (relation type not given).
  Lipopolysaccharide is linked to the complex of E1O_22620 [wzt] + E1O_22630 [wzm] (relation type not given).
  Molybdate is linked to the complex of E1O_13830 [modC] + E1O_19200 [modB] + E1O_13820 [modA]/E1O_19190 [modA] (relation type not given).
  Lipoprotein is linked to the complex of E1O_11750 [lolD] + E1O_11760 [lolC_E_F] (relation type not given).
  Lipopolysaccharide is linked to the complex of E1O_29140 [lptB] + E1O_00780 [lptG] + E1O_00770 [lptF] (relation type not given).
  Heme is linked to the complex of E1O_21800 [ccmA] + E1O_21790 [ccmB] + E1O_21780 [ccmC] (relation type not given).
  L-Valine/L-Leucine/L-Isoleucine is linked to the complex of E1O_09100 [livF] + E1O_09110 [livG] + E1O_09120 [livM] + E1O_09130 [livH] + E1O_09140 [livK] (relation type not given).
  Urea is linked to the complex of E1O_28090 [urtE] + E1O_28080 [urtD] + E1O_28070 [urtC] + E1O_28060 [urtB] + E1O_28050 [urtA] (relation type not given).
  Phospholipid is linked to the complex of E1O_23470 [mlaF] + E1O_23460 [mlaE] + E1O_05410 [mlaC]/E1O_18960 [mlaC]/E1O_23430 [mlaC] + E1O_23450 [mlaD] + E1O_23420 [mlaB] (relation type not given).

Genes:
  E1O_00770: putative uncharacterized protein [K07091]
  E1O_00780: putative permease, predicted YjgP\/YjgQ family [K11720]
  E1O_03920: phosphate ABC transporter ATP-binding protein [K02036; EC 7.3.2.1]
  E1O_05410: toluene tolerance family protein [K07323]
  E1O_09100: branched-chain amino acid transporter ATP-binding protein [K01996]
  E1O_09110: high-affinity branched-chain amino acid transport ATP-binding protein livG [K01995]
  E1O_09120: probable amino-acid transmembrane abc transporter protein [K01998]
  E1O_09130: inner-membrane translocator [K01997]
  E1O_09140: ABC transport system permease protein HAAT family [K01999]
  E1O_11750: lipoprotein releasing system, ATP-binding protein [K09810; EC 7.6.2.-]
  E1O_11760: outer membrane-specific lipoprotein ABC transporter permease [K09808]
  E1O_12820: BexA [K09689; EC 7.6.2.12]
  E1O_12890: capsule polysaccharide export ATP-binding protein [K09689; EC 7.6.2.12]
  E1O_12960: lipopolysaccharide biosynthesis [K10107]
  E1O_13820: molybdenum ABC transporter, periplasmic molybdate-binding protein ModA [K02020]
  E1O_13830: molybdate ABC transporter ATPase [K02017; EC 7.3.2.5]
  E1O_16290: phosphate ABC transporter, periplasmic phosphate-binding protein PstS [K02040]
  E1O_16300: phosphate ABC transporter, permease protein PstC [K02037]
  E1O_16310: phosphate ABC transporter, permease protein PstA [K02038]
  E1O_16320: phosphate ABC transporter ATP-binding protein [K02036; EC 7.3.2.1]
  E1O_18960: toluene tolerance family protein [K07323]
  E1O_19190: molybdenum ABC transporter, periplasmic molybdate-binding protein ModA [K02020]
  E1O_19200: molybdate ABC transporter permease [K02018]
  E1O_20870: lipid A export permease/ATP-binding protein MsbA [K11085; EC 7.5.2.6]
  E1O_21770: heme exporter protein CcmD [K02196]
  E1O_21780: heme exporter protein CcmC [K02195]
  E1O_21790: heme exporter protein CcmB [K02194]
  E1O_21800: heme ABC exporter, ATP-binding protein CcmA [K02193; EC 7.6.2.5]
  E1O_22620: O-antigen export system ATP-binding protein rfbE [K09691; EC 7.5.2.14]
  E1O_22630: ABC-2 type transporter [K09690]
  E1O_23420: anti-anti-sigma factor [K07122]
  E1O_23430: toluene tolerance family protein [K07323]
  E1O_23450: mammalian cell entry domain-containing protein [K02067]
  E1O_23460: ABC transporter ATP-binding protein [K02066]
  E1O_23470: ABC transporter ATP-binding protein [K02065]
  E1O_26150: Fe-S cluster assembly ABC transporter permease\/ATPase [K24821]
  E1O_28050: urea ABC transporter urea binding protein [K11959]
  E1O_28060: urea ABC transporter permease [K11960]
  E1O_28070: urea ABC transporter permease [K11961]
  E1O_28080: branched-chain amino acid ABC transporter, ATP-binding protein [K11962]
  E1O_28090: branched-chain amino acid ABC transporter ATPase [K11963]
  E1O_28850: FtsX [K09811]
  E1O_28860: polyamine\/opine\/phosphonate or spermidine\/putrescine transporter ATP-binding protein [K09812]
  E1O_29140: ABC transporter-like protein [K06861; EC 7.5.2.5]

Compounds on the reference map, across all species:
Orthophosphate; L-Glutamate; D-Glucose; Heme; Manganese; Glycine; Zinc cation; L-Alanine; L-Lysine; L-Aspartate; Glutathione; Sulfate; L-Arginine; L-Glutamine; L-Serine; Copper; L-Ornithine; L-Phenylalanine; Urea; Nitrite; Sucrose; sn-Glycerol 3-phosphate; D-Fructose; Oligopeptide; Dipeptide; Choline; Glycerol; Biotin; D-Ribose; L-Leucine; Putrescine; L-Histidine; myo-Inositol; N-Acetyl-D-glucosamine; L-Proline; L-Amino acid; D-Mannose; Cobalt ion; D-Xylose; L-Valine; Cellobiose; L-Threonine; Maltose; Adenosine; Lactose; Nitrate; Taurine; Riboflavin; L-Arabinose; HCO3-; Nickel; Inosine; Uridine; Spermidine; Thiosulfate; Deoxyguanosine; D-Galacturonate; Lipopolysaccharide; Thiamine; Xylitol; Guanosine; Mannitol; L-Isoleucine; 5-Aminolevulinate; Pectate; Cytidine; Carnitine; L-Cystine; Raffinose; Erythritol; Deoxyuridine; Deoxyadenosine; Betaine; D-Sorbitol; D-Methionine; Phospholipid; Deoxycytidine; Choline sulfate; Cyclomaltodextrin; alpha,alpha-Trehalose; Orthophosphoric monoester; Hydroxyproline; Inositol 1-phosphate; 4-Trimethylammoniobutanoate; 4-Amino-5-hydroxymethyl-2-methylpyrimidine; Sodium cation; Cyanate; D-Allose; Phthalate; Xylobiose; Bacitracin; Chitobiose; Nopaline; D-Rhamnose; Xanthosine; Lipoprotein; Maltotriose; Maltodextrin; Oleandomycin; Isomaltotriose; Digalacturonate; 2-Aminoethylphosphonate; Galactose oligosaccharide; Methyl beta-D-galactoside; (E)-4-(Trimethylammonio)but-2-enoate; Octopine; Ciprofloxacin; Melibiose; Deoxyinosine; Vitamin B12; Fe(III)hydroxamate; Fe(III)dicitrate; Fe-enterobactin; Molybdate; Norfloxacin; Capsular polysaccharide; Lipo-oligosaccharide; Teichoic acid; Hemine; Sparfloxacin; Moxifloxacin; Polymyxin B; Colistin sulfate; Fe2+; Fe3+; Alkanesulfonate; Coelichelin; AI-2; Mannopine; Nickel(2+); N-Formyl-4-amino-5-aminomethyl-2-methylpyrimidine; alpha-1,5-L-Arabinobiose; alpha-1,5-L-Arabinotriose; alpha-1,5-L-Arabinotetraose; Aldotetraouronic acid; Tungstate; D-Galactofuranose; S-Methyl-L-cysteine; Maltotetraose
